NP_bin_67_pep (JianfengLiu1/Biohydrogen_GEMs_iMeta): genome-scale metabolic model of an organism or community that the file does not name
File NP_bin_67_pep.xml in the GitHub repository JianfengLiu1/Biohydrogen_GEMs_iMeta.

The model has 899 reactions, 642 metabolites and 357 genes. Metabolites by compartment: cytosol 461, extracellular space 131, periplasm 50.
The model file names no subsystems; reactions are grouped by the subsystem or pathway that their identifiers have in BiGG, VMH, KEGG or MetaCyc, so a group may be only a fragment of its pathway.

Subsystems (reactions, genes):
- Reactions with no subsystem: 133, 3
- Transport: 77, 46
- Alternate Carbon Metabolism: 64, 45
- Nucleotide Salvage Pathway: 62, 34
- Cofactor and Prosthetic Group Biosynthesis: 38, 18
- Purine and Pyrimidine Biosynthesis: 24, 13
- Cell Envelope Biosynthesis: 24, 20
- Transport, Inner Membrane: 22, 13
- Transport, extracellular: 22, 9
- Glycolysis / Gluconeogenesis: 21, 17
- Arginine and proline metabolism: 20, 15
- Amino Acid Metabolism: 18, 7
- Transport, Outer Membrane Porin: 16, 0
- Valine, leucine, and isoleucine metabolism: 16, 14
- Tyrosine, Tryptophan, and Phenylalanine Metabolism: 16, 21
- Methionine Metabolism: 15, 7
- Pyruvate metabolism: 13, 18
- Murein Biosynthesis: 12, 6
- ATP-driven transport: 12, 5
- Murein Recycling: 11, 5
- Threonine and Lysine Metabolism: 11, 8
- Nucleotide Metabolism: 10, 3
- Histidine metabolism: 10, 9
- Pentose phosphate pathway: 10, 13
- Glycine and Serine Metabolism: 8, 9
- Purine metabolism: 7, 3
- Inorganic Ion Transport and Metabolism: 7, 4
- Folate Metabolism: 7, 6
- Membrane Lipid Metabolism: 6, 2
- Citric Acid Cycle: 6, 3
- Butanoate metabolism: 6, 2
- Fructose and mannose metabolism: 6, 6
- PHAs Metabolism: 6, 0
- Transport, Outer Membrane: 5, 0
- Cysteine Metabolism: 5, 5
- Xylan Metabolism: 5, 2
- Glutamate metabolism: 5, 4
- Transport of unknown mechanism: 5, 0
- Anaplerotic Reactions: 5, 3
- Central Metabolism: 4, 2
- Glycerophospholipid metabolism: 4, 1
- Nucleotides: 4, 1
- Alanine and Aspartate Metabolism: 4, 3
- Phenylalanine, tyrosine and tryptophan biosynthesis: 4, 2
- Galactose metabolism: 4, 3
- Amino acids and related molecules: 4, 4
- Fatty Acid Degradation: 3, 2
- Lysine biosynthesis: 3, 1
- Glycine, serine and threonine metabolism: 3, 2
- Glycerolipid metabolism: 3, 5
- Carbohydrates and related molecules: 3, 4
- Oxidative Phosphorylation: 3, 3
- Secondary transporters: 3, 2
- Fatty acid activation: 3, 2
- Fatty Acid Metabolism: 3, 0
- Cofactor and Prosthetic Group Metabolism: 3, 2
- Exchange and demand reactions: 3, 0
- Propanoate metabolism: 2, 2
- Methylglyoxal Metabolism: 2, 2
- Nicotinate and nicotinamide metabolism: 2, 1
- Starch and sucrose metabolism: 2, 3
- Aromatic Compound degradation: 2, 0
- Pyrimidine metabolism: 2, 2
- Polyprenyl Metabolism: 2, 1
- One carbon pool by folate: 2, 2
- Glucan Metabolism: 2, 1
- Lipid Metabolism: 2, 2
- Stickland Reaction: 2, 1
- Amino acid metabolism: Valine, Leucine and Isoleucine biosynthesis: 2, 1
- Fatty acid synthesis: 2, 5
- Membrane bioenergetics: 2, 1
- NAD Metabolism: 2, 2
- Channel-type facilitator: 2, 2
- Biomass and maintenance functions: 2, 2
- Cell Wall/Membrane/Envelope Metabolism: 2, 2
- Alternate Carbon: 1, 1
- Complex Alcohol Metabolism: 1, 0
- Urea cycle and metabolism of amino groups: 1, 0
- Aromatic Acid Breakdown: 1, 1
- IMP Biosynthesis: 1, 1
- Sulfur metabolism: 1, 0
- Ubiquinone and other terpenoid-quinone biosynthesis: 1, 0
- ARG transport: 1, 0
- Alternate Carbon and Nitrogen source, Amines and Polyamines Metabolism: 1, 0
- ROS Detoxification: 1, 1
- Cellulose Metabolism: 1, 0
- Pyrimidine Biosynthesis: 1, 0
- Pyrimidine metabolism (De novo): 1, 0
- Alternate Carbon and Nitrogen source, D Amino acids Metabolism: 1, 0
- Iron uptake and metabolism: 1, 0
- Energy Production and Conversion: 1, 0
- Putative Transporters: 1, 0
- Glyoxylate Metabolism: 1, 1
- Citrate cycle (TCA cycle): 1, 0
- Lipids: 1, 5
- Fatty acid elongation: 1, 4
- Laminarine Metabolism: 1, 1
- Terpenoid backbone biosynthesis: 1, 1
- Oxidoreduction of electron transfer metabolites: 1, 3
- Other: 1, 0
- Nitrogen metabolism: 1, 0
- TCA cycle: 1, 1
- Carbohydrate Metabolism: 1, 1
- Nucleotides and nucleic acids: 1, 1
- Pentose and glucuronate interconversions: 1, 1
- Glyoxylate and dicarboxylate metabolism: 1, 1
- Alanine, aspartate and glutamate metabolism: 1, 1
- PEP-dependent transporter: 1, 0
- Thiamine metabolism: 1, 0
- Aminosugar metabolism: 1, 1
- Amino sugar and nucleotide sugar metabolism: 1, 1

Biomass reaction Biomass reaction: 0.000223 10-Formyltetrahydrofolate + 0.513689 L-Alanine + 0.000223 S-Adenosyl-L-methionine + 0.295792 L-Arginine + 0.241055 L-Asparagine + 0.241055 L-Aspartate + 54.1248 ATP + 0.005205 Calcium + 0.005205 Chloride + 0.000576 Coenzyme A + 0.0001 Co2+ + 0.133508 CTP + 0.000709 Copper + 0.09158 L-Cysteine + 0.026166 DATP + 0.027017 DCTP + 0.027017 DGTP + 0.026166 DTTP + 0.000223 Flavin adenine dinucleotide oxidized + 0.006715 Fe2+ + 0.007808 Iron (Fe3+) + 0.26316 L-Glutamine + 0.26316 L-Glutamate + 0.612638 Glycine + 0.215096 GTP + 48.6015 H2O + 0.094738 L-Histidine + 0.290529 L-Isoleucine + 0.195193 Potassium + 0.450531 L-Leucine + 0.343161 L-Lysine + 0.153686 L-Methionine + 0.008675 Magnesium + 0.000223 5,10-Methylenetetrahydrofolate + 0.000691 Manganese + 0.0001 Menaquinol 8 + 0.001831 Nicotinamide adenine dinucleotide + 0.000447 Nicotinamide adenine dinucleotide phosphate + 0.185265 L-Phenylalanine + 0.221055 L-Proline + 0.000223 Pyridoxal 5'-phosphate + 0.000223 Riboflavin C17H20N4O6 + 0.215792 L-Serine + 0.004338 Sulfate + 0.000223 5,6,7,8-Tetrahydrofolate + 0.000223 Thiamine diphosphate + 0.253687 L-Threonine + 0.056843 L-Tryptophan + 0.137896 L-Tyrosine + 0.1 Undecaprenyl-diphospho-N-acetylmuramoyl-(N-acetylglucosamine)-L-ala-D-glu-meso-2,6-diaminopimeloyl-D-ala-D-ala + 0.144104 UTP + 0.423162 L-Valine + 0.000341 Zinc => 53.95 ADP + 53.95 H+ + 53.9457 Phosphate + 0.773903 Diphosphate